One subsystem of Leifsonia_xyli_subsp._xyli_str._CTCB07_SEED_model (yw595/SEED), a genome-scale metabolic model of Leifsonia xyli subsp. xyli str. CTCB07: 7 reactions and 9 genes.

- NADP + Shikimate <=> NADPH + H+ + 3-Dehydroshikimate in the cytosol. Shikimate:NADP+ 5-oxidoreductase (EC 1.1.1.282), encoded by (peg.1160) or (peg.466).
- H2O + Phosphoenolpyruvate + D-Erythrose4-phosphate => Phosphate + H+ + DAHP in the cytosol. Phosphoenolpyruvate:D-erythrose-4-phosphate (EC 4.1.2.15), encoded by (peg.1871) or (peg.557).
- DAHP => Phosphate + H+ + 5-Dehydroquinate in the cytosol. 2-Dehydro-3-deoxy-D-arabino-heptonate 7-phosphate phosphate-lyase (EC 4.2.3.4), encoded by peg.469.
- 5-Dehydroquinate => H2O + 3-Dehydroshikimate in the cytosol. 3-Dehydroquinate hydro-lyase (EC 4.2.1.10), encoded by peg.471.
- ATP + Shikimate <=> ADP + 3-phosphoshikimate in the cytosol. ATP:shikimate 3-phosphotransferase (EC 2.7.1.71), encoded by peg.468.
- Phosphoenolpyruvate + 3-phosphoshikimate <=> Phosphate + H+ + 5-O--1-Carboxyvinyl-3-phosphoshikimate in the cytosol. Phosphoenolpyruvate:3-phosphoshikimate (EC 2.5.1.19), encoded by peg.899.
- 5-O--1-Carboxyvinyl-3-phosphoshikimate => Phosphate + H+ + Chorismate in the cytosol. 5-O-(1-Carboxyvinyl)-3-phosphoshikimate phosphate-lyase (EC 4.2.3.5), encoded by peg.467.

Genes: peg.1160, peg.466, peg.899, peg.469, peg.471, peg.1871, peg.557, peg.467, peg.468

Subsystem: Common Pathway For Synthesis of Aromatic Compounds (DAHP synthase to chorismate)